One subsystem of Path2Models BMID000000141371, a genome-scale metabolic model of Nitrosococcus watsoni (strain C-113): 28 reactions and 38 genes.
The model assigns no subsystems; reactions are grouped by the KEGG pathway of their KEGG reaction, so a group may be only a fragment of its pathway. Arrows are two-way because the pipeline did not curate directions.

- H(+) + GDP-4-dehydro-6-deoxy-alpha-D-mannose(2-) + NADPH <=> GDP-beta-L-fucose(2-) + NADP(+) in the intracellular. GDP-L-fucose:NADP+ 4-oxidoreductase (3,5-epimerizing) (EC 1.1.1.271), encoded by Nwat_1122.
- H(+) + UDP-N-acetyl-3-O-(1-carboxylatovinyl)-alpha-D-glucosamine + NADPH <=> NADP(+) + UDP-N-acetyl-alpha-D-muramate in the intracellular. UDP-N-acetylmuramate:NADP+ oxidoreductase (EC 1.1.1.158), encoded by Nwat_0229 or MetaCyc_GHXU_234_MONOMER.
- H(+) + NADH(2-) + UDP-N-acetyl-3-O-(1-carboxylatovinyl)-alpha-D-glucosamine <=> UDP-N-acetyl-alpha-D-muramate + NAD(+) in the intracellular. UDP-N-acetylmuramate:NADP+ oxidoreductase (EC 1.1.1.158), encoded by Nwat_0229.
- H2O + UDP-D-glucose(2-) + 2 NAD(+) <=> 3 H(+) + 2 NADH(2-) + UDP-alpha-D-glucuronate(3-) in the intracellular. UDP-glucose:NAD+ 6-oxidoreductase (EC 1.1.1.22), encoded by Nwat_1086 or MetaCyc_GHXU_1110_MONOMER.
- H2O + 2 NAD(+) + UDP-N-acetyl-alpha-D-galactosamine <=> 2 H(+) + H(+) + 2 NADH(2-) + UDP-N-2-acetamido-2-deoxy-alpha-D-glucuronate in the intracellular. R06894 (EC 1.1.1.-), encoded by Nwat_0480.
- UDP-alpha-D-galacturonate <=> UDP-alpha-D-glucuronate(3-) in the intracellular. UDP-glucuronate 4-epimerase (EC 5.1.3.6), encoded by Nwat_0479.
- H2O + GDP-4-dehydro-6-deoxy-alpha-D-mannose(2-) <=> GDP-alpha-D-mannose in the intracellular. GDP-mannose 4,6-hydro-lyase (GDP-4-dehydro-6-deoxy-D-mannose-forming) (EC 4.2.1.47), encoded by Nwat_1618 or MetaCyc_GHXU_1653_MONOMER.
- H(+) + GTP + alpha-D-mannose 1-phosphate(2-) <=> diphosphate(3-) + GDP-alpha-D-mannose in the intracellular. GTP:alpha-D-mannose-1-phosphate guanylyltransferase (EC 2.7.7.13), encoded by Nwat_0651 or MetaCyc_GHXU_663_MONOMER.
- H(+) + GDP-alpha-D-mannose + phosphate <=> H(+) + GDP(2-) + alpha-D-mannose 1-phosphate(2-) in the intracellular. GDP:D-mannose-1-phosphate guanylyltransferase (EC 2.7.7.22), encoded by Nwat_0651.
- alpha-D-mannose 1-phosphate(2-) <=> D-mannopyranose 6-phosphate(2-) in the intracellular. D-mannose 6-phosphate 1,6-phosphomutase (EC 5.4.2.8), encoded by Nwat_3050 or MetaCyc_GHXU_3100_MONOMER.
- beta-D-fructofuranose 6-phosphate(2-) <=> D-mannopyranose 6-phosphate(2-) in the intracellular. D-mannose-6-phosphate aldose-ketose-isomerase (EC 5.3.1.8), encoded by Nwat_0651 or MetaCyc_GHXU_663_MONOMER.
- H(+) + diphosphate(3-) + UDP-D-glucose(2-) <=> H(+) + UTP (3-) + alpha-D-glucose 1-phosphate(2-) in the intracellular. UTP:alpha-D-glucose-1-phosphate uridylyltransferase (EC 2.7.7.9), encoded by Nwat_2112 or MetaCyc_GHXU_2154_MONOMER.
- alpha-D-glucose 6-phosphate(2-) <=> alpha-D-glucose 1-phosphate(2-) in the intracellular. alpha-D-Glucose 1-phosphate 1,6-phosphomutase (EC 5.4.2.10, 5.4.2.2, 5.4.2.5, 5.4.2.6, 5.4.2.8), encoded by Nwat_1388 or Nwat_3050 or MetaCyc_GHXU_1414_MONOMER.
- H(+) + ATP + alpha-D-glucose 1-phosphate(2-) <=> diphosphate(3-) + ADP-D-glucose in the intracellular. ATP:alpha-D-glucose-1-phosphate adenylyltransferase (EC 2.7.7.27), encoded by Nwat_0772 or MetaCyc_GHXU_787_MONOMER.
- H(+) + diphosphate(3-) + UDP-N-acetyl-alpha-D-glucosamine(2-) <=> H(+) + UTP (3-) + N-acetyl-alpha-D-glucosamine 1-phosphate(2-) in the intracellular. UTP:N-acetyl-alpha-D-glucosamine-1-phosphate uridylyltransferase (EC 2.7.7.23), encoded by Nwat_3127 or MetaCyc_GHXU_3178_MONOMER.
- H(+) + CoA + N-acetyl-alpha-D-glucosamine 1-phosphate(2-) <=> acetyl-CoA(4-) + alpha-D-glucosamine 1-phosphate(1-) in the intracellular. Acetyl-CoA:D-glucosamine-1-phosphate N-acetyltransferase (EC 2.3.1.157), encoded by Nwat_3127 or MetaCyc_GHXU_3178_MONOMER.
- alpha-D-glucosamine 1-phosphate(1-) <=> 2-ammonio-2-deoxy-D-glucopyranose 6-phosphate(1-) in the intracellular. D-Glucosamine 1-phosphate 1,6-phosphomutase (EC 5.4.2.10, 5.4.2.2), encoded by Nwat_0553 or MetaCyc_GHXU_563_MONOMER.
- L-glutamine zwitterion + beta-D-fructofuranose 6-phosphate(2-) <=> 2-ammonio-2-deoxy-D-glucopyranose 6-phosphate(1-) + L-glutamate in the intracellular. L-glutamine:D-fructose-6-phosphate isomerase (deaminating) (EC 2.6.1.16), encoded by Nwat_3126 or MetaCyc_GHXU_3177_MONOMER.
- H2O + 2-ammonio-2-deoxy-D-glucopyranose 6-phosphate(1-) <=> NH4(+) + beta-D-fructofuranose 6-phosphate(2-) in the intracellular. D-glucosamine-6-phosphate aminohydrolase (ketol isomerizing) (EC 3.5.99.6), encoded by Nwat_3126.
- beta-D-fructofuranose 6-phosphate(2-) <=> alpha-D-glucose 6-phosphate(2-) in the intracellular. alpha-D-Glucose 6-phosphate ketol-isomerase (EC 5.3.1.9), encoded by Nwat_0770 or MetaCyc_GHXU_785_MONOMER.
- H(+) + alpha-D-glucose 6-phosphate(2-) + ADP <=> ATP + alpha-D-glucose in the intracellular. ATP:alpha-D-glucose 6-phosphotransferase (EC 2.7.1.1, 2.7.1.2), encoded by Nwat_1220.
- an oligophosphate + alpha-D-glucose <=> an oligophosphate + alpha-D-glucose 6-phosphate(2-) in the intracellular. Polyphosphate:D-glucose 6-phosphotransferase (EC 2.7.1.63), encoded by Nwat_1220.
- H(+) + ADP + beta-D-fructofuranose 6-phosphate(2-) <=> beta-D-fructofuranose + ATP in the intracellular. ATP:D-fructose 6-phosphotransferase (EC 2.7.1.1, 2.7.1.4), encoded by Nwat_3125.
- UDP-D-glucose(2-) <=> UDP-alpha-D-galactose in the intracellular. UDP-glucose 4-epimerase (EC 5.1.3.2), encoded by Nwat_2185 or MetaCyc_GHXU_2232_MONOMER.
- H2O + UDP-N-acetyl-alpha-D-glucosamine(2-) <=> H(+) + UDP + N-acetyl-alpha-D-mannosamine in the intracellular. UDP-N-acetyl-D-glucosamine 2-epimerase (EC 3.2.1.-, 3.2.1.183, 5.1.3.14), encoded by Nwat_1773 or Nwat_2833.
- UDP-N-acetyl-alpha-D-glucosamine(2-) <=> UDP-N-acetyl-alpha-D-mannosamine in the intracellular. UDP-N-acetyl-D-glucosamine 2-epimerase (EC 5.1.3.14), encoded by Nwat_1773 or Nwat_2833 or MetaCyc_GHXU_1808_MONOMER or MetaCyc_GHXU_2882_MONOMER.
- UDP-N-acetyl-alpha-D-glucosamine(2-) + phosphoenolpyruvate <=> UDP-N-acetyl-3-O-(1-carboxylatovinyl)-alpha-D-glucosamine + phosphate in the intracellular. Phosphoenolpyruvate:UDP-N-acetyl-D-glucosamine 1-carboxyvinyl-transferase (EC 2.5.1.7), encoded by Nwat_0308 or MetaCyc_GHXU_314_MONOMER.
- N,N'-diacetylchitobiose + H2O <=> 2 N-acetyl-D-glucosamine in the intracellular. chitobiose N-acetylglucosaminohydrolase (EC 3.2.1.52), encoded by Nwat_0903.

Genes: Nwat_0770, MetaCyc_GHXU_785_MONOMER, Nwat_1388, Nwat_3050, MetaCyc_GHXU_1414_MONOMER, Nwat_1220, Nwat_2112, MetaCyc_GHXU_2154_MONOMER, Nwat_1086, MetaCyc_GHXU_1110_MONOMER, Nwat_3125, Nwat_0651, MetaCyc_GHXU_663_MONOMER, MetaCyc_GHXU_3100_MONOMER, Nwat_1122, Nwat_1618, MetaCyc_GHXU_1653_MONOMER, Nwat_2185, MetaCyc_GHXU_2232_MONOMER, Nwat_3126, MetaCyc_GHXU_3177_MONOMER, Nwat_0479, Nwat_0772, MetaCyc_GHXU_787_MONOMER, Nwat_3127, MetaCyc_GHXU_3178_MONOMER, Nwat_1773, Nwat_2833, Nwat_0553, MetaCyc_GHXU_563_MONOMER, MetaCyc_GHXU_1808_MONOMER, MetaCyc_GHXU_2882_MONOMER, Nwat_0308, MetaCyc_GHXU_314_MONOMER, Nwat_0229, MetaCyc_GHXU_234_MONOMER, Nwat_0903, Nwat_0480

Subsystem: Amino sugar and nucleotide sugar metabolism